One subsystem of bin_143 (David-Lee86/min-com-choc), a genome-scale metabolic model of an organism or community that the file does not name: 4 reactions.

1. L-Glutamine amidohydrolase
   L-glutamine + H2O => L-glutamate + ammonia + H+  (cytosol)

2. RXN-9386
   a tRNAGln + L-glutamate + ATP => an L-glutamyl-[tRNAGln] + AMP + diphosphate  (cytosol)

3. RXN-20082
   ATP + an L-glutamyl-[tRNAGln] => a 5-phosphooxy-L-glutamyl-[tRNAGln] + ADP  (cytosol)

4. RXN-20083
   a 5-phosphooxy-L-glutamyl-[tRNAGln] + ammonia => an L-glutaminyl-[tRNAGln] + phosphate  (cytosol)

Subsystem: glutaminyl-tRNAgln biosynthesis via transamidation